Steroid biosynthesis in Rhizobium loti (strain MAFF303099)
Subsystem of Path2Models BMID000000141609, a genome-scale metabolic model of Rhizobium loti (strain MAFF303099). It holds 8 reactions and 1 gene.
The model assigns no subsystems; reactions are grouped by the KEGG pathway of their KEGG reaction, so a group may be only a fragment of its pathway. Arrows are two-way because the pipeline did not curate directions.

reaction | equation | compartment | EC | gene rule | PMID
S-adenosyl-L-methionine:24-methylenelophenol C-methyltransferase | H(+) + S-adenosyl-L-homocysteine + (Z)-24-ethylidenelophenol <-> S-adenosyl-L-methionine + 24-methylidenelophenol | intracellular | 2.1.1.143 | MetaCyc_GJ9L_1305_MONOMER | -
R07484 | 24-methylidenelophenol <-> 4α-methyl-5α-ergosta-8,24-dien-3β-ol | intracellular | 5.3.3.5 | - | -
R07483 | H(+) + NADPH + 4α-methyl-5α-ergosta-8,14,24(28)-trien-3β-ol <-> NADP(+) + 4α-methyl-5α-ergosta-8,24-dien-3β-ol | intracellular | 1.3.1.70 | - | -
sterol,NADPH:oxygen oxidoreductase (14-methyl cleaving) | 4 H2O + formate + 3 NADP(+) + 4α-methyl-5α-ergosta-8,14,24(28)-trien-3β-ol <-> 2 H(+) + obtusifoliol + 3 dioxygen + 3 NADPH | intracellular | 1.14.13.70 | - | -
Cycloeucalenol lyase (cyclopropane-decyclizing) | cycloeucalenol <-> obtusifoliol | intracellular | 5.5.1.9 | - | -
R07481 | H(+) + S-adenosyl-L-homocysteine + 24-methylenecycloartanol <-> cycloartenol + S-adenosyl-L-methionine | intracellular | 2.1.1.41 | MetaCyc_GJ9L_1305_MONOMER | -
(S)-2,3-Epoxysqualene mutase (cyclizing, cycloartenol-forming) | (S)-2,3-epoxysqualene <-> cycloartenol | intracellular | 5.4.99.8 | - | -
R07486 | 2 H(+) + 5-dehydroavenasterol <-> avenasterol | intracellular | 1.14.21.6, 1.3.3.- | - | -